One subsystem of EMBL GEMs Bordetella genomosp 13 AU7206, a genome-scale metabolic model of Bordetella genomosp 13 AU7206: 11 reactions and 9 genes.
The model file names no subsystems; reactions are grouped by the subsystem or pathway that their identifiers have in BiGG, VMH, KEGG or MetaCyc, so a group may be only a fragment of its pathway.

1. Benzaldehyde dehydrogenase, EC 1.2.1.29
   H2O + NAD+ + Benzaldehyde -> 2 H+ + NADH + Benzoate  (cytosol)
   Genes: WP_086080686.1

2. Benzoate CoA ligase, EC 6.2.1.25
   ATP + CoA + 4 H+ + Benzoate -> AMP + Diphosphate + Benzoyl-CoA  (cytosol)
   Genes: WP_086078221.1

3. Benzoylsuccinyl-CoA thiolase
   CoA + 4 H+ + O-Succinylbenzoyl-CoA <-> Succinyl-CoA + Benzoyl-CoA  (cytosol)

4. Benzylsuccinate CoA-transferase, EC 2.8.3.15
   Succinyl-CoA + Benzylsuccinate <-> Succinate + Benzylsuccinyl-CoA  (cytosol)
   Genes: WP_086080182.1 and WP_086080186.1

5. Benzylsuccinyl-CoA dehydrogenase
   FADH2 + E-Phenylitaconyl-CoA -> FAD + Benzylsuccinyl-CoA  (cytosol)
   Genes: WP_086080189.1

6. Benzylsuccinate synthase, EC 4.1.99.11
   Fumarate + Toluene <-> Benzylsuccinate  (cytosol)

7. Phenylitaconyl-CoA hydratase, EC 4.2.1.-
   H2O + E-Phenylitaconyl-CoA <-> (Hydroxymethylphenyl)succinyl-CoA  (cytosol)
   Genes: WP_086080188.1

8. 2-[hydroxy(phenyl)methyl]-succinyl-CoA dehydrogenase
   NAD+ + (Hydroxymethylphenyl)succinyl-CoA <-> H+ + NADH + O-Succinylbenzoyl-CoA  (cytosol)

9. VNDH 2, EC 1.2.1.64
   H2O + NAD+ + 4-Hydroxybenzaldehyde -> 4-Hydroxybenzoate + 2 H+ + NADH  (cytosol)
   Genes: WP_086080686.1

10. 4-hydroxybenzoate--coenzyme A ligase, EC 6.2.1.27
   4-Hydroxybenzoate + ATP + CoA -> AMP + Diphosphate + 4 hydroxybenoyl CoA  (cytosol)
   Genes: WP_086078221.1

11. 4-hydroxybenzoylCoA reducatse
   6 H+ + 4 hydroxybenoyl CoA + Ferredoxin (reduced form 4:2) -> H2O + Benzoyl-CoA + Ferredoxin (oxidized form 4:2)  (cytosol)
   Genes: WP_086077624.1 and WP_086080207.1 and WP_086080382.1

Genes: WP_086077624.1, WP_086080207.1, WP_086080382.1, WP_086078221.1, WP_086080686.1, WP_086080189.1, WP_086080182.1, WP_086080186.1, WP_086080188.1

Subsystem: Aromatic Compound degradation